Butanoate metabolism in Enterococcus faecalis ATCC 4200
Subsystem of AGORA2 Enterococcus faecalis ATCC 4200, a genome-scale metabolic model of Enterococcus faecalis ATCC 4200, version 2.01. It holds 3 reactions and 4 genes.

1. acetolactate decarboxylase (ACLDC), EC 4.1.1.5
   (S)-2-Acetolactate + H+ => (R)-Acetoin + CO2  (cytosol)
   Genes: EFDG_RS16450 or WP_002363752.1
   MetaNetX MNXR79588

2. acetoin dehydrogenase complex (ACTNDH), EC 2.3.1.190
   (R)-Acetoin + CoA + NAD+ <=> Acetaldehyde + Acetyl-CoA + H+ + NADH  (cytosol)
   MetaNetX MNXR9077

3. Butyrate kinase, reversible (BUTKr), EC 2.7.2.7
   ATP + Butyrate <=> ADP + Butanoyl phosphate  (cytosol)
   Genes: EFDG_RS18265 or WP_002364005.1
   MetaNetX MNXR6040

Genes: EFDG_RS16450, WP_002363752.1, EFDG_RS18265, WP_002364005.1